Organism: Bos taurus
Category: Metabolic
Propagated by homology from PW024585

Summary
A triglyceride (TG, triacylglycerol, TAG, or triacylglyceride) is an ester derived from glycerol and three fatty acids. Triglycerides are the main constituents of body fat in humans and other animals, as well as vegetable fat. They are also present in the blood to enable the bidirectional transference of adipose fat and blood glucose from the liver, and are a major component of human skin oils. (Wikipedia) De novo biosynthesis of triglycerides is also known as the phosphatidic acid pathway, and it is mainly associated with the liver and adipose tissue. All membrane-localized enzymes are coloured dark green in the image. First, dihydroxyacetone phosphate (or glycerone phosphate) from glycolysis is used by the cytosolic enzyme glycerol-3-phosphate dehydrogenase [NAD(+)] to synthesize sn-glycerol 3-phosphate. Second, the mitochondrial outer membrane enzyme glycerol-3-phosphate acyltransferase esterifies an acyl-group to the sn-1 position of sn-glycerol 3-phosphate to form 1-acyl-sn-glycerol 3-phosphate (lysophosphatidic acid or LPA). The next three steps are localized to the endoplasmic reticulum membrane. The enzyme 1-acyl-sn-glycerol-3-phosphate acyltransferase converts LPA into phosphatidic acid (1,2-diacyl-sn-glycerol 3-phosphate) by esterifying an acyl-group to the sn-2 position of the glycerol backbone. Next, magnesium-dependent phosphatidate phosphatase catalyzes the conversion of phosphatidic acid into diacylglycerol. Last, the enzyme diacylglycerol O-acyltransferase synthesizes triacylglycerol from diacylglycerol and a fatty acyl-CoA.

Reactions among these elements
1. Dihydroxyacetone phosphate + NADH => Glycerol 3-phosphate + NAD; catalyst: Glycerol-3-phosphate dehydrogenase [NAD(+)], cytoplasmic (GPD1)
2. Erucoyl-CoA + Glycerol 3-phosphate => Coenzyme A + LysoPA(22:1(13Z)/0:0); catalyst: Glycerol-3-phosphate acyltransferase (GNPAT)
3. LysoPA(22:1(13Z)/0:0) + Stearidonoyl-CoA => Coenzyme A + PA(22:1(13Z)/18:4(6Z,9Z,12Z,15Z)); catalyst: 1-Acyl-sn-glycerol-3-phosphate acyltransferase
4. PA(22:1(13Z)/18:4(6Z,9Z,12Z,15Z)) + Water => DG(22:1(13Z)/18:4(6Z,9Z,12Z,15Z)/0:0) + Phosphate; catalyst: Phosphatidate phosphatase
5. DG(22:1(13Z)/18:4(6Z,9Z,12Z,15Z)/0:0) + γ-Linolenoyl-CoA => TG(22:1(13Z)/18:4(6Z,9Z,12Z,15Z)/18:3(6Z,9Z,12Z)) + Coenzyme A; catalyst: Diacylglycerol O-acyltransferase

Proteins
Glycerol-3-phosphate dehydrogenase [NAD(+)], cytoplasmic (GPD1, Q5EA88)

Metabolites
Coenzyme A; DG(22:1(13Z)/18:4(6Z,9Z,12Z,15Z)/0:0); Dihydroxyacetone phosphate; Erucoyl-CoA; Glycerol 3-phosphate; Hydrogen Ion; LysoPA(22:1(13Z)/0:0); NAD; NADH; PA(22:1(13Z)/18:4(6Z,9Z,12Z,15Z)); Phosphate; Stearidonoyl-CoA; TG(22:1(13Z)/18:4(6Z,9Z,12Z,15Z)/18:3(6Z,9Z,12Z)); Water; γ-Linolenoyl-CoA

Pathway: De Novo Triacylglycerol Biosynthesis TG(22:1(13Z)/18:4(6Z,9Z,12Z,15Z)/18:3(6Z,9Z,12Z)) (PW157886)